B_producta (DriesClose/Validation-PaRMMoSaHN): molybdenum cofactor biosynthesis
Organism: an organism or community that the file does not name
3 reactions and 28 genes.

1. ATP phosphohydrolase (protein-secreting), EC 7.1.2.2, 3.6.3.14
   H2O + ATP → Phosphate + H+ + ADP  (cytosol)
   Genes: (OCPOBL_09845 and (OCPOBL_09855 or OCPOBL_16515 or OCPOBL_17580)) or OCPOBL_00865 or OCPOBL_00870 or OCPOBL_01850 or OCPOBL_01920 or OCPOBL_02400 or OCPOBL_02405 or OCPOBL_03790 or OCPOBL_08860 or OCPOBL_08865 or OCPOBL_10140 or OCPOBL_10145 or OCPOBL_10250 or OCPOBL_15060 or OCPOBL_16585 or OCPOBL_17610 or OCPOBL_24365 or OCPOBL_24370 or OCPOBL_25305 or OCPOBL_25310 or OCPOBL_28795

2. ABC-type manganese permease complex, EC 3.6.3.35, 3.A.1.15.-, 7.2.2.c
   H2O [cytosol] + ATP [cytosol] + Mn2+ [extracellular space] → Phosphate [cytosol] + H+ [cytosol] + ADP [cytosol] + Mn2+ [cytosol]
   Genes: OCPOBL_21770 or OCPOBL_28795

3. ATP phosphohydrolase (molybdate-importing), EC 3.6.3.29, 3.A.1.8.-
   H2O [cytosol] + ATP [cytosol] + Molybdate [extracellular space] → Phosphate [cytosol] + H+ [cytosol] + ADP [cytosol] + Molybdate [cytosol]
   Genes: OCPOBL_04110 or OCPOBL_04970 or OCPOBL_28365 or OCPOBL_28795

Genes: OCPOBL_09845, OCPOBL_09855, OCPOBL_16515, OCPOBL_17580, OCPOBL_00865, OCPOBL_00870, OCPOBL_01850, OCPOBL_01920, OCPOBL_02400, OCPOBL_02405, OCPOBL_03790, OCPOBL_08860, OCPOBL_08865, OCPOBL_10140, OCPOBL_10145, OCPOBL_10250, OCPOBL_15060, OCPOBL_16585, OCPOBL_17610, OCPOBL_24365, OCPOBL_24370, OCPOBL_25305, OCPOBL_25310, OCPOBL_28795, OCPOBL_21770, OCPOBL_04110, OCPOBL_04970, OCPOBL_28365